One subsystem of Model Exported from COBRA Toolbox (emilpaulitz/PCM), a genome-scale metabolic model of an organism or community that the file does not name: 4 reactions and 2 genes.

reaction | equation | compartment | EC | gene rule | PMID
isopentenyl-diphosphate Delta3-Delta2-isomerase | [PR0101] Isopentenyl_diphosphate + 0.000255203 prot_G00756 -> Dimethylallyl_diphosphate | chloroplast | 5.3.3.2 | ATTsu_0_3G11880 | -
isopentenyl-diphosphate Delta3-Delta2-isomerase (reversible) | Dimethylallyl_diphosphate + 0.000255203 prot_G00756 -> [PR0101] Isopentenyl_diphosphate | chloroplast | 5.3.3.2 | ATTsu_0_3G11880 | -
isopentenyl-diphosphate Delta3-Delta2-isomerase | [PR0101] Isopentenyl_diphosphate + 0.000259662 prot_G01562 -> Dimethylallyl_diphosphate | chloroplast | 5.3.3.2 | ATTsu_0_5G24200 | -
isopentenyl-diphosphate Delta3-Delta2-isomerase (reversible) | Dimethylallyl_diphosphate + 0.000259662 prot_G01562 -> [PR0101] Isopentenyl_diphosphate | chloroplast | 5.3.3.2 | ATTsu_0_5G24200 | -

Subsystem: MetaCyc:mevalonate pathway I (eukaryotes and bacteria)